One subsystem of AGORA2 Acinetobacter baumannii ATCC 19606, a genome-scale metabolic model of Acinetobacter baumannii ATCC 19606, version 2.01: 8 reactions and 5 genes.

reaction | equation | compartment | EC | gene rule | PMID
DUTP Diphosphatase | dUTP + H2O → dUMP + H+ + Diphosphate | cytosol | 3.6.1.-, 3.6.1.23, 3.6.1.9 | DJ41_RS04915 | -
5-Nucleotidase (dUMP) | dUMP + H2O → Deoxyuridine + phosphate | cytosol | 3.1.3.5, 3.1.3.89 | DJ41_RS18655 or (DJ41_RS14875 or DJ41_RS18445) | -
5-Nucleotidase (dCMP) | dCMP + H2O → Deoxycytidine + phosphate | cytosol | 3.1.3.5, 3.1.3.89 | DJ41_RS18655 | -
5-Nucleotidase (CMP) | CMP + H2O → Cytidine + phosphate | cytosol | 3.1.3.5, 3.1.3.91 | DJ41_RS18655 | -
pyrimidine nucleoside phosphorylase cytosine | cytosine + alpha-D-Ribose 1-phosphate ⇌ Cytidine + phosphate | cytosol | 2.4.2.2 | - | -
5-Nucleotidase (dTMP) | dTMP + H2O → phosphate + Thymidine | cytosol | 3.1.3.35, 3.1.3.5, 3.1.3.89 | DJ41_RS18655 | -
P1,P4-Bis(5-nucleosyl)-tetraphosphate nucleotidohydrolase | H2O + P1,P4-Bis(5-uridyl) tetraphosphate; UppppU ⇌ 2 H+ + UMP + UTP | cytosol | 3.6.1.17 | DJ41_RS19050 | -
5-Nucleotidase (UMP) | H2O + UMP → phosphate + Uridine | cytosol | 3.1.3.5 | DJ41_RS18655 | -

Subsystem: Pyrimidine catabolism